Salmonella enterica serotype O:54 O antigen biosynthesis in an organism or community that the file does not name
Subsystem of BC (cumbof/muODE), a genome-scale metabolic model of an organism or community that the file does not name. It holds 3 reactions and 1 gene.

reaction | equation | compartment | EC | gene rule | PMID
rxn00292_c0: UDP-N-acetyl-D-glucosamine 2-epimerase | H2O + UDP-N-acetylglucosamine -> UDP + N-Acetyl-D-mannosamine | cytosol | 5.1.3.14 | - | -
rxn00297_c0: UDP-N-acetyl-D-glucosamine 2-epimerase | UDP-N-acetylglucosamine <-> UDP-N-acetyl-D-mannosamine | cytosol | 5.1.3.14 | CP022412_2_2943 | -
rxn01953_c0: N-acetyl-D-mannosamine N-acetylmannosaminohydrolase | H2O + UDP-N-acetyl-D-mannosamine -> UDP + N-Acetyl-D-mannosamine | cytosol | 5.1.3.14 | CP022412_2_2943 | -